One subsystem of AGORA2 Escherichia coli MS 146 1, a genome-scale metabolic model of Escherichia coli MS 146 1, version 2.01: 18 reactions and 9 genes.

1. Hydrolysis of L-alanyl-L-aspartate, EC 3.4.11.23
   L-alanyl-L-aspartate + H2O <-> L-alanine + L-aspartate  (cytosol)
   Genes: HMPREF9543_RS08530 or HMPREF9543_RS21540 or HMPREF9543_RS04360 or HMPREF9543_RS21260 or HMPREF9543_RS20850 or HMPREF9543_RS09465 or (WP_000133592.1 or HMPREF9543_RS01265) or (HMPREF9543_RS07105 or HMPREF9543_RS09465)

2. Hydrolysis of L-alanyl-L-glutamine, EC 3.4.11.23
   L-alanyl-L-glutamine + H2O <-> L-alanine + L-glutamine  (cytosol)
   Genes: HMPREF9543_RS08530 or HMPREF9543_RS21540 or HMPREF9543_RS04360 or HMPREF9543_RS21260 or HMPREF9543_RS20850 or HMPREF9543_RS09465 or (WP_000133592.1 or HMPREF9543_RS01265) or (HMPREF9543_RS07105 or HMPREF9543_RS09465)

3. Hydrolysis of L-alanyl-L-glutamate, EC 3.4.11.23
   L-alanyl-L-glutamate + H2O <-> L-alanine + L-glutamate  (cytosol)
   Genes: HMPREF9543_RS08530 or HMPREF9543_RS21540 or HMPREF9543_RS04360 or HMPREF9543_RS21260 or HMPREF9543_RS20850 or HMPREF9543_RS09465 or (HMPREF9543_RS01265 or WP_000133592.1) or (HMPREF9543_RS09465 or HMPREF9543_RS07105)

4. Hydrolysis of L-alanylglycine, EC 3.4.11.23
   L-alanylglycine + H2O <-> L-alanine + Glycine  (cytosol)
   Genes: HMPREF9543_RS08530 or HMPREF9543_RS21540 or HMPREF9543_RS04360 or HMPREF9543_RS21260 or HMPREF9543_RS20850 or HMPREF9543_RS09465 or (WP_000133592.1 or HMPREF9543_RS01265) or (HMPREF9543_RS09465 or HMPREF9543_RS07105)

5. Hydrolysis of L-alanyl-L-histidine, EC 3.4.11.23
   L-alanyl-L-histidine + H2O <-> L-alanine + L-histidine  (cytosol)
   Genes: HMPREF9543_RS08530 or HMPREF9543_RS21540 or HMPREF9543_RS04360 or HMPREF9543_RS21260 or HMPREF9543_RS20850 or HMPREF9543_RS09465 or (WP_000133592.1 or HMPREF9543_RS01265) or (HMPREF9543_RS09465 or HMPREF9543_RS07105)

6. Hydrolysis of L-alanyl-L-leucine, EC 3.4.11.23
   L-alanyl-L-leucine + H2O <-> L-alanine + L-leucine  (cytosol)
   Genes: HMPREF9543_RS08530 or HMPREF9543_RS21540 or HMPREF9543_RS04360 or HMPREF9543_RS21260 or HMPREF9543_RS20850 or HMPREF9543_RS09465 or (HMPREF9543_RS01265 or WP_000133592.1) or (HMPREF9543_RS07105 or HMPREF9543_RS09465)

7. Hydrolysis of L-alanyl-L-threonine, EC 3.4.11.23
   L-alanyl-L-threonine + H2O <-> L-alanine + L-threonine  (cytosol)
   Genes: HMPREF9543_RS08530 or HMPREF9543_RS21540 or HMPREF9543_RS04360 or HMPREF9543_RS21260 or HMPREF9543_RS20850 or HMPREF9543_RS09465 or (HMPREF9543_RS01265 or WP_000133592.1) or (HMPREF9543_RS07105 or HMPREF9543_RS09465)

8. Hydrolysis of L-methionyl-L-alanine, EC 3.4.11.23
   H2O + L-methionyl-L-alanine <-> L-alanine + L-methionine  (cytosol)
   Genes: HMPREF9543_RS08530 or HMPREF9543_RS21540 or HMPREF9543_RS04360 or HMPREF9543_RS21260 or HMPREF9543_RS20850 or HMPREF9543_RS09465 or (HMPREF9543_RS01265 or WP_000133592.1) or (HMPREF9543_RS09465 or HMPREF9543_RS07105)

9. Hydrolysis of Glycyl-L-methionine, EC 3.4.11.23
   Glycyl-L-methionine + H2O <-> Glycine + L-methionine  (cytosol)
   Genes: HMPREF9543_RS08530 or HMPREF9543_RS21540 or HMPREF9543_RS04360 or HMPREF9543_RS21260 or HMPREF9543_RS20850 or HMPREF9543_RS09465 or (HMPREF9543_RS01265 or WP_000133592.1) or (HMPREF9543_RS09465 or HMPREF9543_RS07105)

10. Hydrolysis of Glycyl-L-asparagine, EC 3.4.11.23
   Glycyl-L-asparagine + H2O <-> L-asparagine + Glycine  (cytosol)
   Genes: HMPREF9543_RS08530 or HMPREF9543_RS21540 or HMPREF9543_RS04360 or HMPREF9543_RS21260 or HMPREF9543_RS20850 or HMPREF9543_RS09465 or (WP_000133592.1 or HMPREF9543_RS01265) or (HMPREF9543_RS07105 or HMPREF9543_RS09465)

11. Hydrolysis of Glycyl-L-aspartate, EC 3.4.11.23
   Glycyl-L-aspartate + H2O <-> L-aspartate + Glycine  (cytosol)
   Genes: HMPREF9543_RS08530 or HMPREF9543_RS21540 or HMPREF9543_RS04360 or HMPREF9543_RS21260 or HMPREF9543_RS20850 or HMPREF9543_RS09465 or (WP_000133592.1 or HMPREF9543_RS01265) or (HMPREF9543_RS09465 or HMPREF9543_RS07105)

12. Hydrolysis of Glycyl-L-glutamine, EC 3.4.11.23
   Glycyl-L-glutamine + H2O <-> L-glutamine + Glycine  (cytosol)
   Genes: HMPREF9543_RS08530 or HMPREF9543_RS21540 or HMPREF9543_RS04360 or HMPREF9543_RS21260 or HMPREF9543_RS20850 or HMPREF9543_RS09465 or (WP_000133592.1 or HMPREF9543_RS01265) or (HMPREF9543_RS07105 or HMPREF9543_RS09465)

13. Hydrolysis of Glycyl-L-glutamate, EC 3.4.11.23
   Glycyl-L-glutamate + H2O <-> L-glutamate + Glycine  (cytosol)
   Genes: HMPREF9543_RS08530 or HMPREF9543_RS21540 or HMPREF9543_RS04360 or HMPREF9543_RS21260 or HMPREF9543_RS20850 or HMPREF9543_RS09465 or (HMPREF9543_RS01265 or WP_000133592.1) or (HMPREF9543_RS07105 or HMPREF9543_RS09465)

14. Hydrolysis of Glycylleucine, EC 3.4.11.2
   Glycylleucine + H2O <-> Glycine + L-leucine  (cytosol)
   Genes: HMPREF9543_RS08530 or HMPREF9543_RS21540 or HMPREF9543_RS04360 or HMPREF9543_RS21260 or HMPREF9543_RS20850 or HMPREF9543_RS09465 or (HMPREF9543_RS01265 or WP_000133592.1) or (HMPREF9543_RS09465 or HMPREF9543_RS07105)

15. Hydrolysis of Glycylphenylalanine, EC 3.4.11.2
   Glycylphenylalanine + H2O <-> Glycine + L-phenylalanine  (cytosol)
   Genes: HMPREF9543_RS08530 or HMPREF9543_RS21540 or HMPREF9543_RS04360 or HMPREF9543_RS21260 or HMPREF9543_RS20850 or HMPREF9543_RS09465 or (WP_000133592.1 or HMPREF9543_RS01265) or (HMPREF9543_RS07105 or HMPREF9543_RS09465)

16. Hydrolysis of Prolylglycine, EC 3.4.13.18
   Glycylproline + H2O <-> Glycine + L-proline  (cytosol)
   Genes: HMPREF9543_RS08530 or HMPREF9543_RS21540 or HMPREF9543_RS04360 or HMPREF9543_RS21260 or HMPREF9543_RS20850 or HMPREF9543_RS09465 or (WP_000133592.1 or HMPREF9543_RS01265) or (HMPREF9543_RS09465 or HMPREF9543_RS07105)

17. Hydrolysis of Glycyl-L-tyrosine, EC 3.4.11.23
   Glycyl-L-tyrosine + H2O <-> Glycine + L-tyrosine  (cytosol)
   Genes: HMPREF9543_RS08530 or HMPREF9543_RS21540 or HMPREF9543_RS04360 or HMPREF9543_RS21260 or HMPREF9543_RS20850 or HMPREF9543_RS09465 or (HMPREF9543_RS01265 or WP_000133592.1) or (HMPREF9543_RS07105 or HMPREF9543_RS09465)

18. Gly-Cys aminopeptidase
   Gly-Cys + H2O -> L-cysteine + Glycine  (cytosol)
   Genes: HMPREF9543_RS08530 or HMPREF9543_RS21540 or HMPREF9543_RS04360 or HMPREF9543_RS21260 or HMPREF9543_RS20850 or HMPREF9543_RS09465 or (HMPREF9543_RS01265 or WP_000133592.1) or (HMPREF9543_RS07105 or HMPREF9543_RS09465)

Subsystem: Peptide metabolism